# DNA replication - Pseudoalteromonas sp. KAN5
KEGG pathway pska03030
Organism: Pseudoalteromonas sp. KAN5 (Prokaryotes > Bacteria > other Gammaproteobacteria > Pseudoalteromonas)
Genes are placed on KEGG's reference pathway by orthology. The organism may not use every step.
Only part of this genome's gene assignments is listed here.
Class: Genetic Information Processing > Replication and repair

## Genes
ligA (KAN5_16690): DNA ligase (NAD+) [K01972; EC 6.5.1.2]
dnaB (KAN5_33150): replicative DNA helicase [K02314; EC 5.6.2.3]
dnaG (KAN5_00350): DNA primase [K02316; EC 2.7.7.101]
polA (KAN5_31910): DNA polymerase I [K02335; EC 2.7.7.7]
KAN5_06460: DNA polymerase III subunit alpha [K02337; EC 2.7.7.7]
dnaN (KAN5_28090): DNA polymerase III subunit beta [K02338; EC 2.7.7.7]
holA (KAN5_06950): DNA polymerase III subunit delta [K02340; EC 2.7.7.7]
holB (KAN5_08470): DNA polymerase III subunit delta' [K02341; EC 2.7.7.7]
KAN5_00940: DNA polymerase III subunit epsilon [K02342; EC 2.7.7.7]
dnaQ (KAN5_15590): DNA polymerase III subunit epsilon [K02342; EC 2.7.7.7]
KAN5_16050: DNA polymerase III subunit gamma/tau [K02343; EC 2.7.7.7]
KAN5_23530: single-strand DNA-binding protein [K03111]
rnhA (KAN5_15600): ribonuclease HI [K03469; EC 3.1.26.4]
rnhB (KAN5_06440): ribonuclease HII [K03470; EC 3.1.26.4]
